Pathway: Valine, leucine and isoleucine degradation - Agaricus bisporus var. bisporus H97
KEGG pathway abv00280
Organism: Agaricus bisporus var. bisporus H97 (Eukaryotes > Fungi > Basidiomycetes > Agaricomycetes)
Genes are placed on KEGG's reference pathway by orthology. The organism may not use every step.
Class: Metabolism > Amino acid metabolism

[Leucine degradation, leucine => acetoacetate + acetyl-CoA (module M00036, complete in this genome)]
1) L-Leucine <=> 4-Methyl-2-oxopentanoate. L-Leucine + 2-Oxoglutarate <=> 4-Methyl-2-oxopentanoate + L-Glutamate (R01090, EC 2.6.1.42). Catalysed by branched-chain amino acid aminotransferase: AGABI2DRAFT_190047 (AGABI2DRAFT190047), AGABI2DRAFT_195528 (AGABI2DRAFT195528).
2) 4-Methyl-2-oxopentanoate + Enzyme N6-(lipoyl)lysine => [Dihydrolipoyllysine-residue (2-methylpropanoyl)transferase] S-(3-methylbutanoyl)dihydrolipoyllysine. 4-Methyl-2-oxopentanoate + Thiamin diphosphate <=> 3-Methyl-1-hydroxybutyl-ThPP + CO2 (R07601, EC 1.2.4.4). Catalysed by 2-oxoisovalerate dehydrogenase E1 component subunit alpha: AGABI2DRAFT_206891 (AGABI2DRAFT206891); 2-oxoisovalerate dehydrogenase E1 component subunit beta: AGABI2DRAFT_63983 (AGABI2DRAFT63983). Then: 3-Methyl-1-hydroxybutyl-ThPP + Enzyme N6-(lipoyl)lysine <=> [Dihydrolipoyllysine-residue (2-methylpropanoyl)transferase] S-(3-methylbutanoyl)dihydrolipoyllysine + Thiamin diphosphate (R07602, EC 1.2.4.4). Catalysed by 2-oxoisovalerate dehydrogenase E1 component subunit alpha: AGABI2DRAFT_206891; 2-oxoisovalerate dehydrogenase E1 component subunit beta: AGABI2DRAFT_63983.
3) [Dihydrolipoyllysine-residue (2-methylpropanoyl)transferase] S-(3-methylbutanoyl)dihydrolipoyllysine => 3-Methylbutanoyl-CoA + Enzyme N6-(dihydrolipoyl)lysine. 3-Methylbutanoyl-CoA + Enzyme N6-(dihydrolipoyl)lysine <=> CoA + [Dihydrolipoyllysine-residue (2-methylpropanoyl)transferase] S-(3-methylbutanoyl)dihydrolipoyllysine (R04097, EC 2.3.1.168). Catalysed by 2-oxoisovalerate dehydrogenase E2 component (dihydrolipoyl transacylase): AGABI2DRAFT_196179 (AGABI2DRAFT196179).
4) Enzyme N6-(dihydrolipoyl)lysine => Enzyme N6-(lipoyl)lysine. Enzyme N6-(dihydrolipoyl)lysine + NAD+ <=> Enzyme N6-(lipoyl)lysine + NADH + H+ (R07618, EC 1.8.1.4). Catalysed by dihydrolipoyl dehydrogenase: AGABI2DRAFT_193748 (AGABI2DRAFT193748).
5) From the product of step 3: 3-Methylbutanoyl-CoA => 3-Methylcrotonyl-CoA. 3-Methylbutanoyl-CoA + FAD <=> 3-Methylcrotonyl-CoA + FADH2 (R04095, EC 1.3.8.4, 1.3.8.7). Catalysed by acyl-CoA dehydrogenase: AGABI2DRAFT_191688 (AGABI2DRAFT191688); isovaleryl-CoA dehydrogenase: AGABI2DRAFT_190404 (AGABI2DRAFT190404).
6) 3-Methylcrotonyl-CoA => 3-Methylglutaconyl-CoA. ATP + 3-Methylcrotonyl-CoA + HCO3- <=> ADP + Orthophosphate + 3-Methylglutaconyl-CoA (R04138, EC 6.4.1.4). Catalysed by 3-methylcrotonyl-CoA carboxylase alpha subunit: AGABI2DRAFT_213547 (AGABI2DRAFT213547); 3-methylcrotonyl-CoA carboxylase beta subunit: AGABI2DRAFT_211987 (AGABI2DRAFT211987).
7) 3-Methylglutaconyl-CoA <=> (S)-3-Hydroxy-3-methylglutaryl-CoA. (S)-3-Hydroxy-3-methylglutaryl-CoA <=> 3-Methylglutaconyl-CoA + H2O (R02085, EC 4.2.1.18). Catalysed by methylglutaconyl-CoA hydratase: AGABI2DRAFT_192096 (AGABI2DRAFT192096).
8) (S)-3-Hydroxy-3-methylglutaryl-CoA => Acetoacetate. (S)-3-Hydroxy-3-methylglutaryl-CoA <=> Acetyl-CoA + Acetoacetate (R01360, EC 4.1.3.4). Catalysed by hydroxymethylglutaryl-CoA lyase: AGABI2DRAFT_194967 (AGABI2DRAFT194967).

[Further reactions]
  3-Methyl-2-oxobutanoic acid + Thiamin diphosphate => 2-Methyl-1-hydroxypropyl-ThPP. 3-Methyl-2-oxobutanoic acid + Thiamin diphosphate <=> 2-Methyl-1-hydroxypropyl-ThPP + CO2 (R07599, EC 1.2.4.4). Catalysed by 2-oxoisovalerate dehydrogenase E1 component subunit alpha: AGABI2DRAFT_206891; 2-oxoisovalerate dehydrogenase E1 component subunit beta: AGABI2DRAFT_63983.
  2-Methyl-1-hydroxypropyl-ThPP + Enzyme N6-(lipoyl)lysine <=> [Dihydrolipoyllysine-residue (2-methylpropanoyl)transferase] S-(2-methylpropanoyl)dihydrolipoyllysine + Thiamin diphosphate (R07600, EC 1.2.4.4). Catalysed by 2-oxoisovalerate dehydrogenase E1 component subunit alpha: AGABI2DRAFT_206891; 2-oxoisovalerate dehydrogenase E1 component subunit beta: AGABI2DRAFT_63983.
  (S)-3-Methyl-2-oxopentanoic acid + Thiamin diphosphate => 2-Methyl-1-hydroxybutyl-ThPP. (S)-3-Methyl-2-oxopentanoic acid + Thiamin diphosphate <=> 2-Methyl-1-hydroxybutyl-ThPP + CO2 (R07603, EC 1.2.4.4). Catalysed by 2-oxoisovalerate dehydrogenase E1 component subunit alpha: AGABI2DRAFT_206891; 2-oxoisovalerate dehydrogenase E1 component subunit beta: AGABI2DRAFT_63983.
  Enzyme N6-(lipoyl)lysine + 2-Methyl-1-hydroxybutyl-ThPP => [Dihydrolipoyllysine-residue (2-methylpropanoyl)transferase] S-(2-methylbutanoyl)dihydrolipoyllysine + Thiamin diphosphate. 2-Methyl-1-hydroxybutyl-ThPP + Enzyme N6-(lipoyl)lysine <=> [Dihydrolipoyllysine-residue (2-methylpropanoyl)transferase] S-(2-methylbutanoyl)dihydrolipoyllysine + Thiamin diphosphate (R07604, EC 1.2.4.4). Catalysed by 2-oxoisovalerate dehydrogenase E1 component subunit alpha: AGABI2DRAFT_206891; 2-oxoisovalerate dehydrogenase E1 component subunit beta: AGABI2DRAFT_63983.
  [Dihydrolipoyllysine-residue (2-methylpropanoyl)transferase] S-(2-methylbutanoyl)dihydrolipoyllysine => (S)-2-Methylbutanoyl-CoA + Enzyme N6-(dihydrolipoyl)lysine. (S)-2-Methylbutanoyl-CoA + Enzyme N6-(dihydrolipoyl)lysine <=> CoA + [Dihydrolipoyllysine-residue (2-methylpropanoyl)transferase] S-(2-methylbutanoyl)dihydrolipoyllysine (R03174, EC 2.3.1.168). Catalysed by 2-oxoisovalerate dehydrogenase E2 component (dihydrolipoyl transacylase): AGABI2DRAFT_196179.
  (S)-2-Methylbutanoyl-CoA => 2-Methylbut-2-enoyl-CoA. (S)-2-Methylbutanoyl-CoA + Acceptor <=> 2-Methylbut-2-enoyl-CoA + Reduced acceptor (R03172, EC 1.3.8.5, 1.3.8.7). Catalysed by acyl-CoA dehydrogenase: AGABI2DRAFT_191688; short-chain 2-methylacyl-CoA dehydrogenase: AGABI2DRAFT_191649 (AGABI2DRAFT191649).
  2-Methylbut-2-enoyl-CoA => (2S,3S)-3-Hydroxy-2-methylbutanoyl-CoA. (2S,3S)-3-Hydroxy-2-methylbutanoyl-CoA <=> 2-Methylbut-2-enoyl-CoA + H2O (R04204, EC 4.2.1.17). Catalysed by enoyl-CoA hydratase: AGABI2DRAFT_192491 (AGABI2DRAFT192491).
  2-Methylacetoacetyl-CoA => Propanoyl-CoA + Acetyl-CoA. Propanoyl-CoA + Acetyl-CoA <=> CoA + 2-Methylacetoacetyl-CoA (R00927, EC 2.3.1.16). Catalysed by acetyl-CoA acyltransferase 1: AGABI2DRAFT_193507 (AGABI2DRAFT193507), AGABI2DRAFT_239518 (AGABI2DRAFT239518), AGABI2DRAFT_175902 (AGABI2DRAFT175902).
  Acetyl-CoA <=> Acetoacetyl-CoA. 2 Acetyl-CoA <=> CoA + Acetoacetyl-CoA (R00238, EC 2.3.1.16, 2.3.1.9). Catalysed by acetyl-CoA C-acetyltransferase: AGABI2DRAFT_191802 (AGABI2DRAFT191802); acetyl-CoA acyltransferase 1: AGABI2DRAFT_193507, AGABI2DRAFT_239518, AGABI2DRAFT_175902.
  Acetyl-CoA + Acetoacetyl-CoA => (S)-3-Hydroxy-3-methylglutaryl-CoA. (S)-3-Hydroxy-3-methylglutaryl-CoA + CoA <=> Acetyl-CoA + H2O + Acetoacetyl-CoA (R01978, EC 2.3.3.10). Catalysed by hydroxymethylglutaryl-CoA synthase: AGABI2DRAFT_193269 (AGABI2DRAFT193269).
  [Dihydrolipoyllysine-residue (2-methylpropanoyl)transferase] S-(2-methylpropanoyl)dihydrolipoyllysine => 2-Methylpropanoyl-CoA + Enzyme N6-(dihydrolipoyl)lysine. 2-Methylpropanoyl-CoA + Enzyme N6-(dihydrolipoyl)lysine <=> CoA + [Dihydrolipoyllysine-residue (2-methylpropanoyl)transferase] S-(2-methylpropanoyl)dihydrolipoyllysine (R02662, EC 2.3.1.168). Catalysed by 2-oxoisovalerate dehydrogenase E2 component (dihydrolipoyl transacylase): AGABI2DRAFT_196179.
  2-Methylpropanoyl-CoA => 2-Methylprop-2-enoyl-CoA. 2-Methylpropanoyl-CoA + Acceptor <=> 2-Methylprop-2-enoyl-CoA + Reduced acceptor (R02661, EC 1.3.8.5, 1.3.8.7). Catalysed by acyl-CoA dehydrogenase: AGABI2DRAFT_191688; short-chain 2-methylacyl-CoA dehydrogenase: AGABI2DRAFT_191649.
  2-Methylprop-2-enoyl-CoA => (S)-3-Hydroxyisobutyryl-CoA. 2-Methylprop-2-enoyl-CoA + H2O <=> (S)-3-Hydroxyisobutyryl-CoA (R04224, EC 4.2.1.17). Catalysed by enoyl-CoA hydratase: AGABI2DRAFT_192491.
  (S)-3-Hydroxyisobutyryl-CoA => (S)-3-Hydroxyisobutyrate. (S)-3-Hydroxyisobutyryl-CoA + H2O <=> CoA + (S)-3-Hydroxyisobutyrate (R05064, EC 3.1.2.4). Catalysed by 3-hydroxyisobutyryl-CoA hydrolase: AGABI2DRAFT_133832 (AGABI2DRAFT133832).
  (S)-3-Hydroxyisobutyrate <=> (S)-Methylmalonate semialdehyde. (S)-3-Hydroxyisobutyrate + NAD+ <=> (S)-Methylmalonate semialdehyde + NADH + H+ (R05066, EC 1.1.1.31). Catalysed by 3-hydroxyisobutyrate dehydrogenase: AGABI2DRAFT_190642 (AGABI2DRAFT190642); 3-hydroxyisobutyrate/3-hydroxypropionate dehydrogenase: AGABI2DRAFT_196100 (AGABI2DRAFT196100).
  (S)-Methylmalonate semialdehyde => Methylmalonate. (S)-Methylmalonate semialdehyde + NAD+ + H2O <=> Methylmalonate + NADH + H+ (R03869, EC 1.2.1.3). Catalysed by aldehyde dehydrogenase (NAD+): AGABI2DRAFT_73831 (AGABI2DRAFT73831), AGABI2DRAFT_196116 (AGABI2DRAFT196116), AGABI2DRAFT_71215 (AGABI2DRAFT71215), AGABI2DRAFT_196129 (AGABI2DRAFT196129), AGABI2DRAFT_123293 (AGABI2DRAFT123293), AGABI2DRAFT_181641 (AGABI2DRAFT181641), AGABI2DRAFT_212840 (AGABI2DRAFT212840), AGABI2DRAFT_196132 (AGABI2DRAFT196132), AGABI2DRAFT_135276 (AGABI2DRAFT135276), AGABI2DRAFT_195248 (AGABI2DRAFT195248), AGABI2DRAFT_188299 (AGABI2DRAFT188299), AGABI2DRAFT_79306 (AGABI2DRAFT79306), AGABI2DRAFT_148348 (AGABI2DRAFT148348), AGABI2DRAFT_73468 (AGABI2DRAFT73468); aldehyde dehydrogenase family 7 member A1: AGABI2DRAFT_194900 (AGABI2DRAFT194900).
  3-Methylcrotonyl-CoA <=> 3-Hydroxyisovaleryl-CoA. 3-Hydroxyisovaleryl-CoA <=> 3-Methylcrotonyl-CoA + H2O (R04137, EC 4.2.1.17). Catalysed by enoyl-CoA hydratase: AGABI2DRAFT_192491.
  Acetoacetate <=> Acetoacetyl-CoA. Succinyl-CoA + Acetoacetate <=> Succinate + Acetoacetyl-CoA (R00410, EC 2.8.3.5). Catalysed by 3-oxoacid CoA-transferase: AGABI2DRAFT_134289 (AGABI2DRAFT134289).
  Acetoacetate => Acetoacetyl-CoA. ATP + Acetoacetate + CoA <=> AMP + Diphosphate + Acetoacetyl-CoA (R01357, EC 6.2.1.16). Catalysed by acetoacetyl-CoA synthetase: AGABI2DRAFT_185094 (AGABI2DRAFT185094), AGABI2DRAFT_219795 (AGABI2DRAFT219795).
  L-Valine <=> 3-Methyl-2-oxobutanoic acid. L-Valine + 2-Oxoglutarate <=> 3-Methyl-2-oxobutanoic acid + L-Glutamate (R01214, EC 2.6.1.42). Catalysed by branched-chain amino acid aminotransferase: AGABI2DRAFT_190047, AGABI2DRAFT_195528.
  2-Methyl-3-oxopropanoate => Propanoyl-CoA. 2-Methyl-3-oxopropanoate + CoA + NAD+ <=> Propanoyl-CoA + CO2 + NADH + H+ (R00922, EC 1.2.1.27). Catalysed by malonate-semialdehyde dehydrogenase (acetylating) / methylmalonate-semialdehyde dehydrogenase: AGABI2DRAFT_189895 (AGABI2DRAFT189895).
  L-Isoleucine <=> (S)-3-Methyl-2-oxopentanoic acid. L-Isoleucine + 2-Oxoglutarate <=> (S)-3-Methyl-2-oxopentanoic acid + L-Glutamate (R02199, EC 2.6.1.42). Catalysed by branched-chain amino acid aminotransferase: AGABI2DRAFT_190047, AGABI2DRAFT_195528.

[Modules complete in this genome]
  Leucine degradation, leucine => acetoacetate + acetyl-CoA (M00036)
